Geraniol degradation in Lactobacillus crispatus
Subsystem of Lactobacillus crispatus strain OAB24-B (Tjmoutinho/Lactobacillus), a genome-scale metabolic model of Lactobacillus crispatus. It holds 4 reactions and 2 genes.
The model file names no subsystems; reactions are grouped by the subsystem or pathway that their identifiers have in BiGG, VMH, KEGG or MetaCyc, so a group may be only a fragment of its pathway.

1. rxn07875, EC 1.2.1.-, 1.2.1.86
   H2O + NAD + Geranial <=> NADH + 2 H+ + Geranic acid  (cytosol)
   Genes: 47770__SBML_DOT+SBML_DOT__peg_._1133

2. 3-hydroxy-3-(4-methylpent-3-en-1-yl)glutaryl-CoA acetate-lyase (7-methyl-3-oxooct-6-enoyl-CoA-forming), EC 4.1.3.26, 4.1.3.4
   3-Hydroxy-3-(4-methylpent-3-en-1-yl)glutaryl-CoA <=> Acetate + 7-Methyl-3-oxo-6-octenoyl-CoA  (cytosol)
   Genes: 47770__SBML_DOT+SBML_DOT__peg_._1600

3. rxn07876, EC 1.2.1.-
   H2O + NAD + (R)-(+)-Citronellal <=> NADH + 2 H+ + Citronellate  (cytosol)
   Genes: 47770__SBML_DOT+SBML_DOT__peg_._1133

4. rxn07885, EC 1.2.1.-
   H2O + NAD + (S)-(-)-Citronellal <=> NADH + 2 H+ + Citronellate  (cytosol)
   Genes: 47770__SBML_DOT+SBML_DOT__peg_._1133

Genes: 47770__SBML_DOT+SBML_DOT__peg_._1133, 47770__SBML_DOT+SBML_DOT__peg_._1600